One subsystem of Genome-scale model of Yarrowia lipolytica W29 (yhong075-sketch/iyali26_gem), a genome-scale metabolic model of Yarrowia lipolytica: 11 reactions and 15 genes.

- D-ribulose 5-phosphate => formate + 2-hydroxy-3-oxobutyl phosphate in the cytoplasm. 3,4-dihydroxy-2-butanone-4-phosphate synthase (EC 4.1.99.12), encoded by YALI1_B12042g [YALI1B12042g]. KEGG R07281; MetaNetX MNXR190886.
- 2-hydroxy-3-oxobutyl phosphate + 5-amino-6-(D-ribitylamino)uracil => 2 H2O + phosphate + 6,7-dimethyl-8-(1-D-ribityl)lumazine in the cytoplasm. riboflavin synthase (EC 2.5.1.78), encoded by YALI1_A12284g [YALI1A12284g]. MetaNetX MNXR179128.
- 2 6,7-dimethyl-8-(1-D-ribityl)lumazine => riboflavin + 5-amino-6-(D-ribitylamino)uracil in the cytoplasm. riboflavin synthase (EC 2.5.1.9), encoded by YALI1_C01520g [YALI1C01520g]. MetaNetX MNXR179128.
- ATP + riboflavin => ADP + FMN in the cytoplasm. riboflavin kinase (EC 2.7.1.26), encoded by COBRAProtein603 [YALI1B02806g]. KEGG R00549; MetaNetX MNXR198808.
- ATP + FMN => diphosphate + FAD in the cytoplasm. FMN adenylyltransferase (EC 2.7.7.2), encoded by YALI1_D33889g [YALI1D33889g]. KEGG R00161; MetaNetX MNXR198814.
- FMN + H2O => phosphate + riboflavin in the extracellular. acid phosphatase (secreted) (EC 3.1.3.2), encoded by YALI1_C09285g [YALI1C09285g] or (YALI1_A12688g [YALI1A12688g] and COBRAProtein92 [YALI1E32054g] and YALI1_E38701g [YALI1E38701g] and COBRAProtein94 [YALI1E41893g] and YALI1_F30289g [YALI1F30289g] and YALI1_F33143g [YALI1F33143g]). KEGG R00548; MetaNetX MNXR198812.
- 3 H2O + GTP => 2 H+_p+1 + formate + 2,5-diamino-4-hydroxy-6-(5-phosphoribosylamino)pyrimidine + diphosphate in the cytoplasm. GTP cyclohydrolase II (EC 3.5.4.25), encoded by YALI1_E02885g [YALI1E02885g]. MetaNetX MNXR198476.
- 3 H+_p+1 + 2,5-diamino-4-hydroxy-6-(5-phosphoribosylamino)pyrimidine + NADPH => 2,5-diamino-6-(5-phosphono)ribitylamino-4(3H)-pyrimidinone + NADP(+)_C21H28N7O17P3 in the cytoplasm. 2,5-diamino-6-ribosylamino-4(3H)-pyrimidinone 5'-phosphate reductase (NADPH) (EC 1.1.1.302), encoded by YALI1_D08339g [YALI1D08339g]. Rhea 27278, 27279; KEGG R09376; MetaNetX MNXR112804.
- H2O + 2,5-diamino-6-(5-phosphono)ribitylamino-4(3H)-pyrimidinone => 2 H+_p+1 + 5-amino-6-(5-phosphoribitylamino)uracil + ammonium in the cytoplasm. 2,5-diamino-6-ribitylamino-4(3H)-pyrimidinone 5'-phosphate deaminase (EC 3.5.4.-, 5.4.99.28), encoded by YALI1_F16069g [YALI1F16069g]. MetaNetX MNXR196257.
- ATP + riboflavin => ADP + FMN in the mitochondria. riboflavin kinase (EC 2.7.1.26), encoded by COBRAProtein603 [YALI1B02806g]. KEGG R00549; MetaNetX MNXR198808.
- ATP + FMN => diphosphate + FAD in the mitochondria. FMN adenylyltransferase (EC 2.7.7.2), no gene assigned. KEGG R00161; MetaNetX MNXR198814.

Genes: YALI1_F16069g, YALI1_D08339g, YALI1_B12042g, YALI1_C09285g, YALI1_A12688g, COBRAProtein92, YALI1_E38701g, COBRAProtein94, YALI1_F30289g, YALI1_F33143g, YALI1_D33889g, YALI1_E02885g, COBRAProtein603, YALI1_A12284g, YALI1_C01520g

Subsystem: Riboflavin metabolism